A KEGG organism pathway
Organism: Pseudodesulfovibrio profundus (Prokaryotes > Bacteria > Thermodesulfobacteriota > Pseudodesulfovibrio) (part 2 of 2)
Derived from the reference map by orthology, which does not show that the pathway is active here.

## Reaction sequence 12 (genes listed for only part of it)
(3) New starting compound: L-Tyrosine => Iminoglycine. L-Tyrosine + S-Adenosyl-L-methionine + Reduced acceptor <=> Iminoglycine + 4-Cresol + 5'-Deoxyadenosine + L-Methionine + Acceptor (R10246, EC 4.1.99.19). Catalysed by 2-iminoacetate synthase: DPRO_1002, thiH (DPRO_1177).
(4) 1-Deoxy-D-xylulose 5-phosphate + Iminoglycine + Thiocarboxy-[sulfur-carrier protein] => 2-[(2R,5Z)-2-Carboxy-4-methylthiazol-5(2H)-ylidene]ethyl phosphate. 1-Deoxy-D-xylulose 5-phosphate + Iminoglycine + Thiocarboxy-[sulfur-carrier protein] <=> 2-[(2R,5Z)-2-Carboxy-4-methylthiazol-5(2H)-ylidene]ethyl phosphate + Sulfur-carrier protein + 2 H2O (R10247, EC 2.8.1.10). Catalysed by thiazole synthase: thiG (DPRO_1178).
(5) 2-[(2R,5Z)-2-Carboxy-4-methylthiazol-5(2H)-ylidene]ethyl phosphate => 2-(2-Carboxy-4-methylthiazol-5-yl)ethyl phosphate. Reaction R09977. No gene is listed for this step.
(6) New starting compound: Aminoimidazole ribotide => 4-Amino-2-methyl-5-(phosphooxymethyl)pyrimidine. Aminoimidazole ribotide + S-Adenosyl-L-methionine <=> 4-Amino-2-methyl-5-(phosphooxymethyl)pyrimidine + 5'-Deoxyadenosine + L-Methionine + Formate + CO (R03472, EC 4.1.99.17). Catalysed by phosphomethylpyrimidine synthase: thiC (DPRO_1174).
(7) 4-Amino-2-methyl-5-(phosphooxymethyl)pyrimidine => 4-Amino-5-hydroxymethyl-2-methylpyrimidine diphosphate. ATP + 4-Amino-2-methyl-5-(phosphooxymethyl)pyrimidine <=> ADP + 4-Amino-5-hydroxymethyl-2-methylpyrimidine diphosphate (R04509, EC 2.7.4.7). Catalysed by hydroxymethylpyrimidine kinase / phosphomethylpyrimidine kinase / thiamine-phosphate diphosphorylase: DPRO_0943.
(8) 4-Amino-5-hydroxymethyl-2-methylpyrimidine diphosphate + 2-(2-Carboxy-4-methylthiazol-5-yl)ethyl phosphate => Thiamin monophosphate. 4-Amino-5-hydroxymethyl-2-methylpyrimidine diphosphate + 2-(2-Carboxy-4-methylthiazol-5-yl)ethyl phosphate <=> Thiamin monophosphate + Diphosphate + CO2 (R10712, EC 2.5.1.3). Catalysed by thiamine-phosphate pyrophosphorylase: thiE (DPRO_1175); hydroxymethylpyrimidine kinase / phosphomethylpyrimidine kinase / thiamine-phosphate diphosphorylase: DPRO_0943.
(9) Thiamin monophosphate => Thiamin diphosphate. ATP + Thiamin monophosphate <=> ADP + Thiamin diphosphate (R00617, EC 2.7.4.16). Catalysed by thiamine-monophosphate kinase: DPRO_0865.

## Reaction sequence 13 (genes listed for only part of it)
(1) L-Glutamyl-tRNA(Glu) => (S)-4-Amino-5-oxopentanoate. L-Glutamyl-tRNA(Glu) + NADPH + H+ <=> (S)-4-Amino-5-oxopentanoate + tRNA(Glu) + NADP+ (R04109, EC 1.2.1.70). Catalysed by glutamyl-tRNA reductase: hemA (DPRO_0397).
(2) (S)-4-Amino-5-oxopentanoate => 5-Aminolevulinate. 5-Aminolevulinate <=> (S)-4-Amino-5-oxopentanoate (R02272, EC 5.4.3.8). Catalysed by glutamate-1-semialdehyde 2,1-aminomutase: hemL (DPRO_1657).
(3) 5-Aminolevulinate => Porphobilinogen. 2 5-Aminolevulinate <=> Porphobilinogen + 2 H2O (R00036, EC 4.2.1.24). Catalysed by porphobilinogen synthase: hemB (DPRO_4013).
(4) Porphobilinogen => Hydroxymethylbilane. 4 Porphobilinogen + H2O <=> Hydroxymethylbilane + 4 Ammonia (R00084, EC 2.5.1.61). Catalysed by hydroxymethylbilane synthase: hemC (DPRO_2616).
(5) Hydroxymethylbilane => Uroporphyrinogen III. Hydroxymethylbilane <=> Uroporphyrinogen III + H2O (R03165, EC 4.2.1.75). Catalysed by uroporphyrinogen III methyltransferase / synthase: DPRO_2471.
(6) Uroporphyrinogen III => Precorrin 2. Reaction R03194 (DPRO_2471), as in step 1 of reaction sequence 7.
(7) Precorrin 2 => Sirohydrochlorin. Reaction R03947 (cysG), as in step 2 of reaction sequence 7.
(8) Sirohydrochlorin => Siroheme. Reaction R02864. No gene is listed for this step.

## Reaction sequence 14
(1) L-Glutamine => Carbamoyl phosphate. 2 ATP + L-Glutamine + HCO3- + H2O <=> 2 ADP + Orthophosphate + L-Glutamate + Carbamoyl phosphate (R00575, EC 6.3.5.5). Catalysed by carbamoyl-phosphate synthase large subunit: carB (DPRO_1249); carbamoyl-phosphate synthase small subunit: carA (DPRO_3940).
(2) Carbamoyl phosphate => N-Carbamoyl-L-aspartate. Carbamoyl phosphate + L-Aspartate <=> Orthophosphate + N-Carbamoyl-L-aspartate (R01397, EC 2.1.3.2). Catalysed by aspartate carbamoyltransferase catalytic subunit: pyrB (DPRO_1771).
(3) N-Carbamoyl-L-aspartate => (S)-Dihydroorotate. (S)-Dihydroorotate + H2O <=> N-Carbamoyl-L-aspartate (R01993, EC 3.5.2.3). Catalysed by dihydroorotase: pyrC (DPRO_1772).
(4) (S)-Dihydroorotate => Orotate. (S)-Dihydroorotate + NAD+ <=> Orotate + H+ + NADH (R01869, EC 1.3.1.14). Catalysed by dihydroorotate dehydrogenase electron transfer subunit: DPRO_1239; dihydroorotate dehydrogenase (NAD+) catalytic subunit: pyrD (DPRO_1238).
(5) Orotate + 5-Phospho-alpha-D-ribose 1-diphosphate => Orotidine 5'-phosphate. Orotidine 5'-phosphate + Diphosphate <=> Orotate + 5-Phospho-alpha-D-ribose 1-diphosphate (R01870, EC 2.4.2.10). Catalysed by orotate phosphoribosyltransferase: pyrE (DPRO_2781).
(6) Orotidine 5'-phosphate => UMP. Orotidine 5'-phosphate <=> UMP + CO2 (R00965, EC 4.1.1.23). Catalysed by orotidine-5'-phosphate decarboxylase: pyrF (DPRO_3914).

## Reaction sequence 15 (genes listed for only part of it)
(1) L-Valine <=> 3-Methyl-2-oxobutanoic acid. L-Valine + 2-Oxoglutarate <=> 3-Methyl-2-oxobutanoic acid + L-Glutamate (R01214, EC 2.6.1.42). Catalysed by branched-chain amino acid aminotransferase: DPRO_0159, ilvE (DPRO_0285).
(2) 3-Methyl-2-oxobutanoic acid => 2-Dehydropantoate. 5,10-Methylenetetrahydrofolate + 3-Methyl-2-oxobutanoic acid + H2O <=> Tetrahydrofolate + 2-Dehydropantoate (R01226, EC 2.1.2.11). Catalysed by 3-methyl-2-oxobutanoate hydroxymethyltransferase: panB (DPRO_2271).
(3) 2-Dehydropantoate => (R)-Pantoate. Reaction R02472. No gene is listed for this step.
(4) New starting compound: L-Aspartate => beta-Alanine. L-Aspartate <=> beta-Alanine + CO2 (R00489, EC 4.1.1.11). Catalysed by aspartate 1-decarboxylase: panD (DPRO_2857).
(5) (R)-Pantoate + beta-Alanine => Pantothenate. ATP + (R)-Pantoate + beta-Alanine <=> AMP + Diphosphate + Pantothenate (R02473, EC 6.3.2.1). Catalysed by pantoate--beta-alanine ligase: panC (DPRO_2858).

## Reaction sequence 16 (genes listed for only part of it)
(1) Pimeloyl-[acyl-carrier protein] => 8-Amino-7-oxononanoate. Pimeloyl-[acyl-carrier protein] + L-Alanine <=> 8-Amino-7-oxononanoate + Acyl-carrier protein + CO2 (R10124, EC 2.3.1.47). Catalysed by 8-amino-7-oxononanoate synthase: DPRO_3148.
(2) New starting compound: Pimeloyl-CoA => 8-Amino-7-oxononanoate. Pimeloyl-CoA + L-Alanine <=> 8-Amino-7-oxononanoate + CoA + CO2 (R03210, EC 2.3.1.47). Catalysed by 8-amino-7-oxononanoate synthase: DPRO_3148.
(3) 8-Amino-7-oxononanoate => 7,8-Diaminononanoate. S-Adenosyl-L-methionine + 8-Amino-7-oxononanoate <=> S-Adenosyl-4-methylthio-2-oxobutanoate + 7,8-Diaminononanoate (R03231, EC 2.6.1.62). Catalysed by adenosylmethionine---8-amino-7-oxononanoate aminotransferase: bioA (DPRO_1336).
(4) 7,8-Diaminononanoate => Dethiobiotin. Reaction R03182. No gene is listed for this step.
(5) Dethiobiotin => Biotin. Dethiobiotin + Sulfur donor + 2 S-Adenosyl-L-methionine + 2 e- + 2 H+ <=> Biotin + 2 L-Methionine + 2 5'-Deoxyadenosine (R01078, EC 2.8.1.6). Catalysed by biotin synthase: DPRO_1005, bioB (DPRO_2549).

## Reaction sequence 17 (genes listed for only part of it)
(1) Tetrahydrofolate => 5,10-Methylenetetrahydrofolate. 5,10-Methylenetetrahydrofolate + Glycine + H2O <=> Tetrahydrofolate + L-Serine (R00945, EC 2.1.2.1). Catalysed by glycine hydroxymethyltransferase: glyA (DPRO_2687).
(2) 5,10-Methylenetetrahydrofolate <=> 5,10-Methenyltetrahydrofolate. 5,10-Methylenetetrahydrofolate + NADP+ <=> 5,10-Methenyltetrahydrofolate + NADPH (R01220, EC 1.5.1.5). Catalysed by methylenetetrahydrofolate dehydrogenase (NADP+) / methenyltetrahydrofolate cyclohydrolase: folD (DPRO_2389).
(3) 5,10-Methenyltetrahydrofolate <=> 10-Formyltetrahydrofolate. 5,10-Methenyltetrahydrofolate + H2O <=> 10-Formyltetrahydrofolate + H+ (R01655, EC 3.5.4.9). Catalysed by methylenetetrahydrofolate dehydrogenase (NADP+) / methenyltetrahydrofolate cyclohydrolase: folD.
(4) 10-Formyltetrahydrofolate => Tetrahydrofolate. Reaction R00943. No gene is listed for this step.

## Further reactions
  L-Glutamate => L-Glutamyl-tRNA(Glu). tRNA(Glu) + L-Glutamate + ATP <=> L-Glutamyl-tRNA(Glu) + Diphosphate + AMP (R05578, EC 6.1.1.17). Catalysed by glutamyl-tRNA synthetase: gltX (DPRO_2674).
  1,4-Dihydroxy-2-naphthoate + all-trans-Polyprenyl diphosphate => Demethylmenaquinol. all-trans-Polyprenyl diphosphate + 1,4-Dihydroxy-2-naphthoate <=> Demethylmenaquinol + Diphosphate + CO2 (R10757, EC 2.5.1.74). Catalysed by 1,4-dihydroxy-2-naphthoate polyprenyltransferase: DPRO_1409.
  Demethylmenaquinol => Menaquinol. Demethylmenaquinol + S-Adenosyl-L-methionine <=> Menaquinol + S-Adenosyl-L-homocysteine (R09736, EC 2.1.1.163). Catalysed by demethylmenaquinone methyltransferase / 2-methoxy-6-polyprenyl-1,4-benzoquinol methylase: ubiE (DPRO_2565).
  4-Hydroxybenzoate + all-trans-Polyprenyl diphosphate => 4-Hydroxy-3-polyprenylbenzoate. all-trans-Polyprenyl diphosphate + 4-Hydroxybenzoate <=> 4-Hydroxy-3-polyprenylbenzoate + Diphosphate (R05000, EC 2.5.1.39). Catalysed by 4-hydroxybenzoate polyprenyltransferase: DPRO_1651.
  4-Hydroxy-3-polyprenylbenzoate => 2-Polyprenylphenol. 2-Polyprenylphenol + CO2 <=> 4-Hydroxy-3-polyprenylbenzoate (R04985, EC 4.1.1.98). Catalysed by 4-hydroxy-3-polyprenylbenzoate decarboxylase: DPRO_1208; flavin prenyltransferase: ubiX (DPRO_1211).
  2-Methoxy-6-all-trans-polyprenyl-1,4-benzoquinol => 5-Methoxy-2-methyl-3-(all-trans-polyprenyl)benzene-1,4-diol. S-Adenosyl-L-methionine + 2-Methoxy-6-all-trans-polyprenyl-1,4-benzoquinol <=> S-Adenosyl-L-homocysteine + 5-Methoxy-2-methyl-3-(all-trans-polyprenyl)benzene-1,4-diol (R09737, EC 2.1.1.201). Catalysed by demethylmenaquinone methyltransferase / 2-methoxy-6-polyprenyl-1,4-benzoquinol methylase: ubiE.
  6-(Hydroxymethyl)-7,8-dihydropterin => Dihydropteroate. 6-(Hydroxymethyl)-7,8-dihydropterin + 4-Aminobenzoate <=> Dihydropteroate + H2O (R03066, EC 2.5.1.15). Catalysed by dihydropteroate synthase: folP (DPRO_1189).
  6-Hydroxymethyl-7,8-dihydropterin diphosphate => Dihydropteroate. 6-Hydroxymethyl-7,8-dihydropterin diphosphate + 4-Aminobenzoate <=> Diphosphate + Dihydropteroate (R03067, EC 2.5.1.15). Catalysed by dihydropteroate synthase: folP.
  Dihydropteroate => Dihydrofolate. ATP + Dihydropteroate + L-Glutamate <=> ADP + Orthophosphate + Dihydrofolate (R02237, EC 6.3.2.12, 6.3.2.17). Catalysed by dihydrofolate synthase / folylpolyglutamate synthase: DPRO_3757.
  D-Glucose 1-phosphate => UDP-glucose. UTP + D-Glucose 1-phosphate <=> Diphosphate + UDP-glucose (R00289, EC 2.7.7.9). Catalysed by UTP--glucose-1-phosphate uridylyltransferase: gtaB (DPRO_1185).
  UDP-glucose => UDP-glucuronate. UDP-glucose + H2O + 2 NAD+ <=> UDP-glucuronate + 2 NADH + 2 H+ (R00286, EC 1.1.1.22). Catalysed by UDPglucose 6-dehydrogenase: udg (DPRO_0835).
  O-Phospho-4-hydroxy-L-threonine => 2-Amino-3-oxo-4-phosphonooxybutyrate. O-Phospho-4-hydroxy-L-threonine + NAD+ <=> 2-Amino-3-oxo-4-phosphonooxybutyrate + NADH + H+ (R05681, EC 1.1.1.262). Catalysed by 4-hydroxythreonine-4-phosphate dehydrogenase: pdxA (DPRO_3936).
  2-Amino-3-oxo-4-phosphonooxybutyrate => 3-Amino-2-oxopropyl phosphate. 2-Amino-3-oxo-4-phosphonooxybutyrate <=> 3-Amino-2-oxopropyl phosphate + CO2 (R07406, EC 1.1.1.262). Catalysed by 4-hydroxythreonine-4-phosphate dehydrogenase: pdxA.
  3-Amino-2-oxopropyl phosphate => Pyridoxine phosphate. 3-Amino-2-oxopropyl phosphate + 1-Deoxy-D-xylulose 5-phosphate <=> Pyridoxine phosphate + Orthophosphate + 2 H2O (R05838, EC 2.6.99.2). Catalysed by pyridoxine 5-phosphate synthase: pdxJ (DPRO_0836).
  D-4'-Phosphopantothenate => (R)-4'-Phosphopantothenoyl-L-cysteine. CTP + D-4'-Phosphopantothenate + L-Cysteine <=> CMP + Diphosphate + (R)-4'-Phosphopantothenoyl-L-cysteine (R04231, EC 6.3.2.5). Catalysed by phosphopantothenoylcysteine decarboxylase / phosphopantothenate---cysteine ligase: coaBC (DPRO_1943).
  (R)-4'-Phosphopantothenoyl-L-cysteine => Pantetheine 4'-phosphate. (R)-4'-Phosphopantothenoyl-L-cysteine <=> Pantetheine 4'-phosphate + CO2 (R03269, EC 4.1.1.36). Catalysed by phosphopantothenoylcysteine decarboxylase / phosphopantothenate---cysteine ligase: coaBC.
  Pantetheine 4'-phosphate => Dephospho-CoA. ATP + Pantetheine 4'-phosphate <=> Diphosphate + Dephospho-CoA (R03035, EC 2.7.7.3). Catalysed by pantetheine-phosphate adenylyltransferase: coaD (DPRO_0884).
  (5-Formylfuran-3-yl)methyl phosphate => [5-(Aminomethyl)furan-3-yl]methyl phosphate. (5-Formylfuran-3-yl)methyl phosphate + L-Alanine <=> [5-(Aminomethyl)furan-3-yl]methyl phosphate + Pyruvate (R11038, EC 2.6.1.108). Catalysed by (5-formylfuran-3-yl)methyl phosphate transaminase: mfnC (DPRO_2977).
  (2R)-O-Phospho-3-sulfolactate => (2R)-3-Sulfolactate. (2R)-O-Phospho-3-sulfolactate + H2O <=> (2R)-3-Sulfolactate + Orthophosphate (R05789, EC 3.1.3.71). Catalysed by 2-phosphosulfolactate phosphatase: comB (DPRO_0671).
  Pantothenate => D-4'-Phosphopantothenate. ATP + Pantothenate <=> ADP + D-4'-Phosphopantothenate (R03018, EC 2.7.1.33). Catalysed by type III pantothenate kinase: coaX (DPRO_2386).
  GTP => (8S)-3',8-Cyclo-7,8-dihydroguanosine 5'-triphosphate. GTP + S-Adenosyl-L-methionine + Reduced acceptor <=> (8S)-3',8-Cyclo-7,8-dihydroguanosine 5'-triphosphate + 5'-Deoxyadenosine + L-Methionine + Acceptor (R09394, EC 4.1.99.22). Catalysed by GTP 3',8-cyclase: moaA (DPRO_2813).
  (8S)-3',8-Cyclo-7,8-dihydroguanosine 5'-triphosphate => Precursor Z. (8S)-3',8-Cyclo-7,8-dihydroguanosine 5'-triphosphate + H2O <=> Precursor Z + Diphosphate (R11372, EC 4.6.1.17). Catalysed by cyclic pyranopterin monophosphate synthase: moaC (DPRO_0216).
  Adenylated molybdopterin => Molybdoenzyme molybdenum cofactor. Adenylated molybdopterin + Molybdate <=> Molybdoenzyme molybdenum cofactor + AMP + H2O (R09735, EC 2.10.1.1). Catalysed by molybdopterin molybdotransferase: DPRO_2275, DPRO_3102, DPRO_3768.
  Chorismate => 4-Amino-4-deoxychorismate. Chorismate + L-Glutamine <=> 4-Amino-4-deoxychorismate + L-Glutamate (R01716, EC 2.6.1.85). Catalysed by para-aminobenzoate synthetase component II: trpG (DPRO_1793); para-aminobenzoate synthetase component I: DPRO_1792.
  4-Amino-4-deoxychorismate => 4-Aminobenzoate. 4-Amino-4-deoxychorismate <=> 4-Aminobenzoate + Pyruvate (R05553, EC 4.1.3.38). Catalysed by 4-amino-4-deoxychorismate lyase: DPRO_1791.
  Phylloquinone => Phylloquinol. Phylloquinone + NADH + H+ <=> Phylloquinol + NAD+ (R03816, EC 1.6.5.2). Catalysed by NAD(P)H dehydrogenase (quinone): DPRO_1646.
  Heme => Heme O. Heme + H2O + trans,trans-Farnesyl diphosphate <=> Heme O + Diphosphate (R07411, EC 2.5.1.141). Catalysed by heme o synthase: DPRO_2395.
  GTP => 7,8-Dihydroneopterin 3'-triphosphate. GTP + H2O <=> 7,8-Dihydroneopterin 3'-triphosphate + Formate (R00424, EC 3.5.4.16). Catalysed by GTP cyclohydrolase IB: folE (DPRO_0759).
  7,8-Dihydroneopterin 3'-triphosphate => 6-Pyruvoyltetrahydropterin. 7,8-Dihydroneopterin 3'-triphosphate <=> 6-Pyruvoyltetrahydropterin + Triphosphate (R04286, EC 4.2.3.12). Catalysed by 6-pyruvoyltetrahydropterin/6-carboxytetrahydropterin synthase: DPRO_1493.
  4-Methyl-5-(2-phosphooxyethyl)thiazole + 4-Amino-5-hydroxymethyl-2-methylpyrimidine diphosphate => Thiamin monophosphate. 4-Amino-5-hydroxymethyl-2-methylpyrimidine diphosphate + 4-Methyl-5-(2-phosphooxyethyl)thiazole <=> Diphosphate + Thiamin monophosphate (R03223, EC 2.5.1.3). Catalysed by thiamine-phosphate pyrophosphorylase: thiE; hydroxymethylpyrimidine kinase / phosphomethylpyrimidine kinase / thiamine-phosphate diphosphorylase: DPRO_0943.
  Menaquinone => Menaquinol. Menaquinone + H+ + NADH <=> Menaquinol + NAD+ (R02964, EC 1.6.5.2). Catalysed by NAD(P)H dehydrogenase (quinone): DPRO_1646.
  NAD+ => NADP+. ATP + NAD+ <=> ADP + NADP+ (R00104, EC 2.7.1.23). Catalysed by NAD+ kinase: nadK (DPRO_3276).
  6-Hydroxymethyl-7,8-dihydropterin diphosphate => N-[(7,8-Dihydropterin-6-yl)methyl]-4-(beta-D-ribofuranosyl)aniline 5'-phosphate. 6-Hydroxymethyl-7,8-dihydropterin diphosphate + 4-(beta-D-Ribofuranosyl)aniline 5'-phosphate <=> N-[(7,8-Dihydropterin-6-yl)methyl]-4-(beta-D-ribofuranosyl)aniline 5'-phosphate + Diphosphate (R10339, EC 2.5.1.105). Catalysed by 7,8-dihydropterin-6-yl-methyl-4-(beta-D-ribofuranosyl)aminobenzene 5'-phosphate synthase: DPRO_2171.
  Tetrahydrofolate <=> THF-L-glutamate. ATP + Tetrahydrofolate + L-Glutamate <=> ADP + Orthophosphate + THF-L-glutamate (R00942, EC 6.3.2.17). Catalysed by dihydrofolate synthase / folylpolyglutamate synthase: DPRO_3757.
  UDP-glucuronate <=> UDP-D-galacturonate (R01385, EC 5.1.3.6). Catalysed by UDP-glucuronate 4-epimerase: capI (DPRO_1945).
  4-Amino-5-hydroxymethyl-2-methylpyrimidine => 4-Amino-2-methyl-5-(phosphooxymethyl)pyrimidine. ATP + 4-Amino-5-hydroxymethyl-2-methylpyrimidine <=> ADP + 4-Amino-2-methyl-5-(phosphooxymethyl)pyrimidine (R03471, EC 2.7.1.49). Catalysed by hydroxymethylpyrimidine kinase / phosphomethylpyrimidine kinase / thiamine-phosphate diphosphorylase: DPRO_0943.
  Enzyme N6-(dihydrolipoyl)lysine <=> Enzyme N6-(lipoyl)lysine. Enzyme N6-(dihydrolipoyl)lysine + NAD+ <=> Enzyme N6-(lipoyl)lysine + NADH + H+ (R07618, EC 1.8.1.4). Catalysed by dihydrolipoyl dehydrogenase: DPRO_0765.
  L-Methionine => S-Adenosyl-L-methionine. Orthophosphate + Diphosphate + S-Adenosyl-L-methionine <=> ATP + L-Methionine + H2O (R00177, EC 2.5.1.6). Catalysed by S-adenosylmethionine synthetase: metK (DPRO_2856).
  L-Cysteine => [Enzyme]-S-sulfanylcysteine. [Enzyme]-cysteine + L-Cysteine <=> [Enzyme]-S-sulfanylcysteine + L-Alanine (R07460, EC 2.8.1.7). Catalysed by cysteine desulfurase: iscS (DPRO_0798).
  THF-polyglutamate <=> THF-polyglutamate. ATP + THF-polyglutamate(n) + L-Glutamate <=> ADP + Orthophosphate + THF-polyglutamate(n+1) (R04241, EC 6.3.2.17). Catalysed by dihydrofolate synthase / folylpolyglutamate synthase: DPRO_3757.

## Other genes on the map
  DPRO_0413: 2-amino-4-hydroxy-6-hydroxymethyldihydropteridinepyrophosphokinase [K00950; EC 2.7.6.3]

Name of this pathway: Biosynthesis of cofactors - Pseudodesulfovibrio profundus
KEGG pathway pprf01240

## Modules complete in this genome
  Adenine ribonucleotide biosynthesis, IMP => ADP,ATP (M00049)
  Pyrimidine ribonucleotide biosynthesis, UMP => UDP/UTP,CDP/CTP (M00052)
  NAD biosynthesis, aspartate => quinolinate => NAD (M00115)
  Heme biosynthesis, archaea, siroheme => heme (M00847)
  Lipoic acid biosynthesis, plants and bacteria, octanoyl-ACP => dihydrolipoyl-E2/H (M00881)
  Menaquinone biosynthesis, futalosine pathway (M00930)
